A KEGG organism pathway
Organism: Fulvivirga ulvae (Prokaryotes > Bacteria > Bacteroidota > Fulvivirga)
The steps and any description are KEGG's general ones. This genome's genes are matched to them by orthology.

## Reaction sequence 1
1) Sedoheptulose 7-phosphate <=> D-glycero-beta-D-manno-Heptose 7-phosphate (R05645, EC 5.3.1.28). Catalysed by D-sedoheptulose 7-phosphate isomerase: lpcA (LVD17_04625).
2) D-glycero-beta-D-manno-Heptose 7-phosphate => D-glycero-beta-D-manno-Heptose 1,7-bisphosphate. ATP + D-glycero-beta-D-manno-Heptose 7-phosphate <=> ADP + D-glycero-beta-D-manno-Heptose 1,7-bisphosphate (R05646, EC 2.7.1.167). Catalysed by D-glycero-beta-D-manno-heptose-7-phosphate kinase: LVD17_13115.
3) D-glycero-beta-D-manno-Heptose 1,7-bisphosphate => D-glycero-beta-D-manno-Heptose 1-phosphate. D-glycero-beta-D-manno-Heptose 1,7-bisphosphate + H2O <=> D-glycero-beta-D-manno-Heptose 1-phosphate + Orthophosphate (R05647, EC 3.1.3.82). Catalysed by D-glycero-D-manno-heptose 1,7-bisphosphate phosphatase: LVD17_16600.
4) D-glycero-beta-D-manno-Heptose 1-phosphate => ADP-D-glycero-beta-D-manno-heptose. ATP + D-glycero-beta-D-manno-Heptose 1-phosphate <=> Diphosphate + ADP-D-glycero-beta-D-manno-heptose (R05644, EC 2.7.7.70). Catalysed by D-glycero-beta-D-manno-heptose 1-phosphate adenylyltransferase: rfaE2 (LVD17_11710).
5) ADP-D-glycero-beta-D-manno-heptose <=> ADP-L-glycero-beta-D-manno-heptose (R05176, EC 5.1.3.20). Catalysed by ADP-L-glycero-D-manno-heptose 6-epimerase: rfaD (LVD17_01870).

## Reaction sequence 2
1) D-Fructose 6-phosphate <=> D-Mannose 6-phosphate. D-Mannose 6-phosphate <=> D-Fructose 6-phosphate (R00772, EC 5.3.1.8). Catalysed by mannose-6-phosphate isomerase: LVD17_20110.
2) D-Mannose 6-phosphate <=> D-Mannose 1-phosphate (R01818, EC 5.4.2.8). Catalysed by phosphomannomutase: glmM (LVD17_10605).
3) D-Mannose 1-phosphate => GDP-mannose. GTP + D-Mannose 1-phosphate <=> Diphosphate + GDP-mannose (R00885, EC 2.7.7.13). Catalysed by mannose-1-phosphate guanylyltransferase: LVD17_06080.
4) GDP-mannose => GDP-4-dehydro-6-deoxy-D-mannose. GDP-mannose <=> GDP-4-dehydro-6-deoxy-D-mannose + H2O (R00888, EC 4.2.1.47). Catalysed by GDPmannose 4,6-dehydratase: gmd (LVD17_04015).
5) GDP-4-dehydro-6-deoxy-D-mannose => GDP-4-amino-4,6-dideoxy-alpha-D-mannose. GDP-4-amino-4,6-dideoxy-alpha-D-mannose + 2-Oxoglutarate <=> GDP-4-dehydro-6-deoxy-D-mannose + L-Glutamate (R10460, EC 2.6.1.102). Catalysed by perosamine synthetase: LVD17_22365.

## Reaction sequence 3
1) D-Ribulose 5-phosphate => D-Arabinose 5-phosphate. D-Arabinose 5-phosphate <=> D-Ribulose 5-phosphate (R01530, EC 5.3.1.13). Catalysed by arabinose-5-phosphate isomerase: LVD17_06085.
2) D-Arabinose 5-phosphate => 3-Deoxy-D-manno-octulosonate 8-phosphate. 3-Deoxy-D-manno-octulosonate 8-phosphate + Orthophosphate <=> Phosphoenolpyruvate + D-Arabinose 5-phosphate + H2O (R03254, EC 2.5.1.55). Catalysed by 2-dehydro-3-deoxyphosphooctonate aldolase (KDO 8-P synthase): kdsA (LVD17_25590).
3) 3-Deoxy-D-manno-octulosonate 8-phosphate => 3-Deoxy-D-manno-octulosonate. 3-Deoxy-D-manno-octulosonate 8-phosphate + H2O <=> 3-Deoxy-D-manno-octulosonate + Orthophosphate (R03350, EC 3.1.3.45). Catalysed by 3-deoxy-D-manno-octulosonate 8-phosphate phosphatase (KDO 8-P phosphatase): LVD17_25595.
4) 3-Deoxy-D-manno-octulosonate => CMP-3-deoxy-D-manno-octulosonate. CTP + 3-Deoxy-D-manno-octulosonate <=> Diphosphate + CMP-3-deoxy-D-manno-octulosonate (R03351, EC 2.7.7.38). Catalysed by 3-deoxy-manno-octulosonate cytidylyltransferase (CMP-KDO synthetase): kdsB (LVD17_02165).

## Reaction sequence 4
1) D-Glucose 1-phosphate => dTDP-glucose. dTTP + D-Glucose 1-phosphate <=> Diphosphate + dTDP-glucose (R02328, EC 2.7.7.24). Catalysed by glucose-1-phosphate thymidylyltransferase: LVD17_05705, rfbA (LVD17_10825).
2) dTDP-glucose => dTDP-4-oxo-6-deoxy-D-glucose. dTDP-glucose <=> dTDP-4-oxo-6-deoxy-D-glucose + H2O (R06513, EC 4.2.1.46). Catalysed by dTDP-glucose 4,6-dehydratase: LVD17_07880, rfbB (LVD17_10820).
3) dTDP-4-oxo-6-deoxy-D-glucose <=> dTDP-4-dehydro-beta-L-rhamnose (R06514, EC 5.1.3.13). Catalysed by dTDP-4-dehydrorhamnose 3,5-epimerase: rfbC (LVD17_14390).
4) dTDP-4-dehydro-beta-L-rhamnose => dTDP-L-rhamnose. dTDP-L-rhamnose + NADP+ <=> dTDP-4-dehydro-beta-L-rhamnose + NADPH + H+ (R02777, EC 1.1.1.133). Catalysed by dTDP-4-dehydrorhamnose reductase: LVD17_04670.

## Reaction sequence 5
1) alpha-D-Galactose => alpha-D-Galactose 1-phosphate. ATP + alpha-D-Galactose <=> ADP + alpha-D-Galactose 1-phosphate (R01092, EC 2.7.1.6). Catalysed by galactokinase: galK (LVD17_12610).
2) alpha-D-Galactose 1-phosphate => UDP-alpha-D-galactose. UDP-glucose + alpha-D-Galactose 1-phosphate <=> D-Glucose 1-phosphate + UDP-alpha-D-galactose (R00955, EC 2.7.7.12). Catalysed by UDPglucose--hexose-1-phosphate uridylyltransferase: LVD17_12615.

## Reaction sequence 6
1) UDP-glucose => UDP-glucuronate. UDP-glucose + H2O + 2 NAD+ <=> UDP-glucuronate + 2 NADH + 2 H+ (R00286, EC 1.1.1.22). Catalysed by UDPglucose 6-dehydrogenase: LVD17_07875.
2) UDP-glucuronate <=> UDP-D-galacturonate (R01385, EC 5.1.3.6). Catalysed by UDP-glucuronate 4-epimerase: LVD17_10840.

## Reaction sequence 7 (genes listed for only part of it)
1) D-Fructose 6-phosphate => D-Glucosamine 6-phosphate. L-Glutamine + D-Fructose 6-phosphate <=> L-Glutamate + D-Glucosamine 6-phosphate (R00768, EC 2.6.1.16). Catalysed by glutamine---fructose-6-phosphate transaminase (isomerizing): glmS (LVD17_11680).
2) D-Glucosamine 6-phosphate => alpha-D-Glucosamine 1-phosphate. Reaction R02060. No gene is listed for this step.
3) alpha-D-Glucosamine 1-phosphate => N-Acetyl-alpha-D-glucosamine 1-phosphate. Reaction R05332. No gene is listed for this step.
4) N-Acetyl-alpha-D-glucosamine 1-phosphate => UDP-N-acetyl-alpha-D-glucosamine. Reaction R00416. No gene is listed for this step.
5) UDP-N-acetyl-alpha-D-glucosamine => UDP-N-acetyl-3-(1-carboxyvinyl)-D-glucosamine. Phosphoenolpyruvate + UDP-N-acetyl-alpha-D-glucosamine <=> UDP-N-acetyl-3-(1-carboxyvinyl)-D-glucosamine + Orthophosphate (R00660, EC 2.5.1.7). Catalysed by UDP-N-acetylglucosamine 1-carboxyvinyltransferase: murA (LVD17_01560).
6) UDP-N-acetyl-3-(1-carboxyvinyl)-D-glucosamine => UDP-N-acetylmuramate. UDP-N-acetylmuramate + NAD+ <=> UDP-N-acetyl-3-(1-carboxyvinyl)-D-glucosamine + NADH + H+ (R03191, EC 1.3.1.98). Catalysed by UDP-N-acetylmuramate dehydrogenase: murB (LVD17_26290). Alternatively: UDP-N-acetylmuramate + NADP+ <=> UDP-N-acetyl-3-(1-carboxyvinyl)-D-glucosamine + NADPH + H+ (R03192, EC 1.3.1.98). Catalysed by UDP-N-acetylmuramate dehydrogenase: murB.

## Reaction sequence 8 (genes listed for only part of it)
1) alpha-D-Glucose => alpha-D-Glucose 6-phosphate. ATP + alpha-D-Glucose <=> ADP + alpha-D-Glucose 6-phosphate (R01786, EC 2.7.1.2). Catalysed by glucokinase: LVD17_02490, LVD17_13020, LVD17_25180. Alternatively: Polyphosphate + alpha-D-Glucose <=> Polyphosphate + alpha-D-Glucose 6-phosphate (R02189, EC 2.7.1.63). Catalysed by polyphosphate glucokinase: LVD17_15540.
2) alpha-D-Glucose 6-phosphate => D-Glucose 1-phosphate. D-Glucose 1-phosphate <=> alpha-D-Glucose 6-phosphate (R00959, EC 5.4.2.2). Catalysed by phosphoglucomutase: LVD17_25295.
3) D-Glucose 1-phosphate => UDP-glucose. Reaction R00289. No gene is listed for this step.

## Reaction sequence 9 (genes listed for only part of it)
1) Sedoheptulose 7-phosphate <=> D-glycero-alpha-D-manno-Heptose 7-phosphate (R09769, EC 5.3.1.28). Catalysed by D-sedoheptulose 7-phosphate isomerase: lpcA.
2) D-glycero-alpha-D-manno-Heptose 7-phosphate => D-glycero-alpha-D-manno-Heptose 1,7-bisphosphate. Reaction R09770. No gene is listed for this step.
3) D-glycero-alpha-D-manno-Heptose 1,7-bisphosphate => D-glycero-alpha-D-manno-Heptose 1-phosphate. D-glycero-alpha-D-manno-Heptose 1,7-bisphosphate + H2O <=> D-glycero-alpha-D-manno-Heptose 1-phosphate + Orthophosphate (R09771, EC 3.1.3.83). Catalysed by D-glycero-D-manno-heptose 1,7-bisphosphate phosphatase: LVD17_16600.
4) D-glycero-alpha-D-manno-Heptose 1-phosphate => GDP-D-glycero-alpha-D-manno-heptose. Reaction R09772. No gene is listed for this step.

## Reaction sequence 10 (genes listed for only part of it)
1) D-Glucose 1-phosphate => CDP-glucose. CTP + D-Glucose 1-phosphate <=> Diphosphate + CDP-glucose (R00956, EC 2.7.7.33). Catalysed by glucose-1-phosphate cytidylyltransferase: rfbF (LVD17_06030).
2) CDP-glucose => CDP-4-dehydro-6-deoxy-D-glucose. CDP-glucose <=> CDP-4-dehydro-6-deoxy-D-glucose + H2O (R02426, EC 4.2.1.45). Catalysed by CDP-glucose 4,6-dehydratase: rfbG (LVD17_06025).
3) CDP-4-dehydro-6-deoxy-D-glucose => CDP-4-dehydro-3,6-dideoxy-D-glucose. Reaction R03391 or R03392. No gene is listed for this step.
4) CDP-4-dehydro-3,6-dideoxy-D-glucose => CDP-abequose. Reaction R08711. No gene is listed for this step.

## Reaction sequence 11 (genes listed for only part of it)
1) UDP-N-acetyl-alpha-D-glucosamine => UDP-N-acetyl-2-amino-2-deoxy-D-glucuronate. UDP-N-acetyl-alpha-D-glucosamine + 2 NAD+ + H2O <=> UDP-N-acetyl-2-amino-2-deoxy-D-glucuronate + 2 NADH + 2 H+ (R00421, EC 1.1.1.136). Catalysed by UDP-N-acetyl-D-glucosamine/UDP-N-acetyl-D-galactosamine dehydrogenase: LVD17_10835.
2) UDP-N-acetyl-2-amino-2-deoxy-D-glucuronate <=> UDP-N-acetyl-D-galactosaminuronic acid. Reaction R08706. No gene is listed for this step.
3) From the substrate of step 1: UDP-N-acetyl-alpha-D-glucosamine <=> UDP-N-acetyl-D-galactosamine. Reaction R00418. No gene is listed for this step.
4) UDP-N-acetyl-D-galactosamine => UDP-N-acetyl-D-galactosaminuronic acid. UDP-N-acetyl-D-galactosamine + 2 NAD+ + H2O <=> UDP-N-acetyl-D-galactosaminuronic acid + 2 NADH + 2 H+ (R06894, EC 1.1.1.-). Catalysed by UDP-N-acetyl-D-glucosamine/UDP-N-acetyl-D-galactosamine dehydrogenase: LVD17_10835.

## Reaction sequence 12 (genes listed for only part of it)
1) UDP-N,N'-diacetylbacillosamine => 2,4-Diacetamido-2,4,6-trideoxy-D-mannopyranose. UDP-N,N'-diacetylbacillosamine + H2O <=> UDP + 2,4-Diacetamido-2,4,6-trideoxy-D-mannopyranose (R10187, EC 3.2.1.184). Catalysed by GDP/UDP-N,N'-diacetylbacillosamine 2-epimerase (hydrolysing): neuC (LVD17_25520).
2) 2,4-Diacetamido-2,4,6-trideoxy-D-mannopyranose => N,N'-Diacetyllegionaminate. 2,4-Diacetamido-2,4,6-trideoxy-D-mannopyranose + Phosphoenolpyruvate + H2O <=> N,N'-Diacetyllegionaminate + Orthophosphate (R10304, EC 2.5.1.101). Catalysed by N,N'-diacetyllegionaminate synthase: LVD17_25525.
3) N,N'-Diacetyllegionaminate => CMP-N,N'-diacetyllegionaminate. Reaction R10182. No gene is listed for this step.

## Further reactions
* UDP-N-acetyl-alpha-D-glucosamine => UDP-2-acetamido-2,6-dideoxy-beta-L-arabino-hexos-4-ulose. UDP-N-acetyl-alpha-D-glucosamine <=> UDP-2-acetamido-2,6-dideoxy-beta-L-arabino-hexos-4-ulose + H2O (R09697, EC 4.2.1.115). Catalysed by UDP-N-acetylglucosamine 4,6-dehydratase: pseB (LVD17_17995).
* 2,4-Bis(acetamido)-2,4,6-trideoxy-beta-L-altropyranose => Pseudaminic acid. 2,4-Bis(acetamido)-2,4,6-trideoxy-beta-L-altropyranose + Phosphoenolpyruvate + H2O <=> Pseudaminic acid + Orthophosphate (R09841, EC 2.5.1.97). Catalysed by pseudaminic acid synthase: pseI (LVD17_18025).
* 1,6-Anhydro-N-acetyl-beta-muramate => N-Acetylmuramic acid 6-phosphate. ATP + 1,6-Anhydro-N-acetyl-beta-muramate + H2O <=> ADP + N-Acetylmuramic acid 6-phosphate (R12755, EC 2.7.1.170). Catalysed by anhydro-N-acetylmuramic acid kinase: LVD17_06445.
* GDP-4-dehydro-6-deoxy-D-mannose => GDP-L-fucose. GDP-L-fucose + NADP+ <=> GDP-4-dehydro-6-deoxy-D-mannose + NADPH + H+ (R05692, EC 1.1.1.271). Catalysed by GDP-L-fucose synthase: LVD17_04020.
* UDP-glucose <=> UDP-alpha-D-galactose (R00291, EC 5.1.3.2). Catalysed by UDP-glucose 4-epimerase: galE (LVD17_10830), LVD17_25975.
* alpha-D-Glucose 6-phosphate <=> D-Fructose 6-phosphate (R13199, EC 5.3.1.9). Catalysed by glucose-6-phosphate isomerase: pgi (LVD17_24735).
* D-Fructose => D-Fructose 6-phosphate. ATP + D-Fructose <=> ADP + D-Fructose 6-phosphate (R00760, EC 2.7.1.4). Catalysed by fructokinase: LVD17_21145.

The pathway described above: Biosynthesis of nucleotide sugars - Fulvivirga ulvae
KEGG pathway fua01250
Class: Pathway map

## Modules complete in this genome
* CMP-KDO biosynthesis, ribulose-5P => CMP-KDO (M00063)
* ADP-LDmanHep biosynthesis, sedoheptulose-7P => ADP-LDmanHep (M00064)
* UDP-Gal biosynthesis, Gal => UDP-Gal (M00554)
* dTDP-L-Rha biosynthesis, Glc-1P => dTDP-L-Rha (M00793)
* GDP-L-Fuc biosynthesis, GDP-Man => GDP-L-Fuc (M01016)
* UDP-GlcA/GalA biosynthesis, UDP-Glc => UDP-GlcA => UDP-GalA (M00999)
* GDP-D-Rha4N biosynthesis, Fru-6P => GDP-D-Rha4N (M01006)
* GDP-Man biosynthesis, Fru-6P => GDP-Man (M01000)
